Transport, Inner Membrane in Escherichia coli str. K-12 substr. MG1655 (part 2 of 2)
Subsystem of ReBMGlcn (HelgeMonsson/MasterThesis), a genome-scale metabolic model of Escherichia coli str. K-12 substr. MG1655. It holds 366 reactions and 299 genes.
The model file names no subsystems; reactions are grouped by the subsystem or pathway that their identifiers have in BiGG, VMH, KEGG or MetaCyc, so a group may be only a fragment of its pathway.

190. Lipoate transport via proton symport (periplasm) (LIPOt2pp)
   H+ [periplasm] + Lipoate [periplasm] → H+ [cytosol] + Lipoate [cytosol]

191. L-Lyxose transport via proton symport (periplasm) (LYXt2pp)
   H+ [periplasm] + L-Lyxose [periplasm] → H+ [cytosol] + L-Lyxose [cytosol]
   Genes: rhaT

192. L-lactate reversible transport via proton symport (periplasm) (L_LACt2rpp)
   H+ [periplasm] + L-Lactate [periplasm] ⇌ H+ [cytosol] + L-Lactate [cytosol]
   Genes: lldP or glcA

193. D-Malate transport via proton symport (2 H) (periplasm) (MALDt2_2pp)
   2 H+ [periplasm] + D-Malate [periplasm] → 2 H+ [cytosol] + D-Malate [cytosol]
   Genes: dctA

194. Maltohexaose transport via ABC system (periplasm) (MALTHXabcpp)
   ATP [cytosol] + H2O [cytosol] + Maltohexaose [periplasm] → ADP [cytosol] + H+ [cytosol] + Maltohexaose [cytosol] + Phosphate [cytosol]
   Genes: malE and malG and malF and malK

195. Maltopentaose transport via ABC system (periplasm) (MALTPTabcpp)
   ATP [cytosol] + H2O [cytosol] + Maltopentaose [periplasm] → ADP [cytosol] + H+ [cytosol] + Maltopentaose [cytosol] + Phosphate [cytosol]
   Genes: malK and malG and malF and malE

196. Maltotriose transport via ABC system (periplasm) (MALTTRabcpp), EC 3.6.3
   ATP [cytosol] + H2O [cytosol] + Maltotriose [periplasm] → ADP [cytosol] + H+ [cytosol] + Maltotriose [cytosol] + Phosphate [cytosol]
   Genes: malE and malK and malF and malG

197. Maltotetraose transport via ABC system (periplasm) (MALTTTRabcpp), EC 3.6.3
   ATP [cytosol] + H2O [cytosol] + Maltotetraose [periplasm] → ADP [cytosol] + H+ [cytosol] + Maltotetraose [cytosol] + Phosphate [cytosol]
   Genes: malF and malG and malE and malK

198. Maltose transport via ABC system (periplasm) (MALTabcpp), EC 3.6.3.19
   ATP [cytosol] + H2O [cytosol] + Maltose [periplasm] → ADP [cytosol] + H+ [cytosol] + Maltose [cytosol] + Phosphate [cytosol]
   Genes: malF and malK and malG and malE

199. Maltose transport via PEP:Pyr PTS (periplasm) (MALTptspp)
   Maltose [periplasm] + Phosphoenolpyruvate [cytosol] → Maltose 6'-phosphate [cytosol] + Pyruvate [cytosol]
   Genes: malX and crr and ptsH and ptsI

200. Mannose-6-phosphate transport via phosphate antiport (periplasm) (MAN6Pt6_2pp)
   D-Mannose 6-phosphate [periplasm] + 2 Phosphate [cytosol] → D-Mannose 6-phosphate [cytosol] + 2 Phosphate [periplasm]
   Genes: uhpT

201. 2-O-alpha-mannosyl-D-glycerate transport via PEP:Pyr PTS (periplasm) (MANGLYCptspp)
   2(alpha-D-Mannosyl)-D-glycerate [periplasm] + Phosphoenolpyruvate [cytosol] → 2(alpha-D-Mannosyl-6-phosphate)-D-glycerate [cytosol] + Pyruvate [cytosol]
   Genes: ptsH and mngA and ptsI

202. D-mannose transport via PEP:Pyr PTS (periplasm) (MANptspp)
   D-Mannose [periplasm] + Phosphoenolpyruvate [cytosol] → D-Mannose 6-phosphate [cytosol] + Pyruvate [cytosol]
   Genes: manZ and manY and manX and ptsI and ptsH

203. Methanol reversible transport via diffusion (periplasm) (MEOHtrpp)
   Methanol [periplasm] ⇌ Methanol [cytosol]
   Genes: none (spontaneous)

204. Methylpshophonic acid abc transporter (MEPNabcpp)
   ATP [cytosol] + H2O [cytosol] + Methylphosphonic acid [periplasm] → ADP [cytosol] + H+ [cytosol] + Methylphosphonic acid [cytosol] + Phosphate [cytosol]
   Genes: phnE1 and phnD and phnC

205. D-methionine transport via ABC system (periplasm) (METDabcpp)
   ATP [cytosol] + H2O [cytosol] + D-Methionine [periplasm] → ADP [cytosol] + H+ [cytosol] + D-Methionine [cytosol] + Phosphate [cytosol]
   Genes: metI and metN and metQ

206. 1-O-methyl-Beta-D-glucuronate transport via proton symport (periplasm) (METGLCURt2pp)
   H+ [periplasm] + 1-O-methyl-Beta-D-glucuronate [periplasm] → H+ [cytosol] + 1-O-methyl-Beta-D-glucuronate [cytosol]
   Genes: uidB

207. L-methionine S-oxide transport via ABC system (periplasm) (METSOX1abcpp)
   ATP [cytosol] + H2O [cytosol] + L-Methionine Sulfoxide [periplasm] → ADP [cytosol] + H+ [cytosol] + L-Methionine Sulfoxide [cytosol] + Phosphate [cytosol]

208. L-methionine R-oxide transport via ABC system (periplasm) (METSOX2abcpp)
   ATP [cytosol] + H2O [cytosol] + L-methionine-R-sulfoxide [periplasm] → ADP [cytosol] + H+ [cytosol] + L-methionine-R-sulfoxide [cytosol] + Phosphate [cytosol]

209. S-methylmethionine permease (periplasm) (MMETt2pp)
   H+ [periplasm] + S-Methyl-L-methionine [periplasm] → H+ [cytosol] + S-Methyl-L-methionine [cytosol]
   Genes: mmuP

210. Mannitol transport via PEP:Pyr PTS (periplasm) (MNLptspp)
   D-Mannitol [periplasm] + Phosphoenolpyruvate [cytosol] → D-Mannitol 1-phosphate [cytosol] + Pyruvate [cytosol]
   Genes: (ptsH and mtlA and ptsI) or (ptsH and cmtB and cmtA and ptsI) or (ptsH and srlB and srlA and srlE and ptsI)

211. Methanesulfonate transport via ABC system (periplasm) (MSO3abcpp)
   ATP [cytosol] + H2O [cytosol] + Methanesulfonate [periplasm] → ADP [cytosol] + H+ [cytosol] + Methanesulfonate [cytosol] + Phosphate [cytosol]
   Genes: ssuB and ssuA and ssuC

212. Nicotinic acid uptake (periplasm) (NACtpp)
   Nicotinate [periplasm] → Nicotinate [cytosol]

213. NMN permease (periplasm) (NMNPtpp)
   NMN [periplasm] → NMN [cytosol]
   Genes: pnuC

214. NMN transport via NMN glycohydrolase (periplasm) (NMNt7pp), EC 3.2.2.14
   H2O [cytosol] + NMN [periplasm] → H+ [cytosol] + Nicotinamide [cytosol] + Alpha-D-Ribose 5-phosphate [cytosol]

215. Orotate transport via proton symport (2 H) (periplasm) (OROTt2_2pp)
   2 H+ [periplasm] + Orotate [periplasm] → 2 H+ [cytosol] + Orotate [cytosol]
   Genes: dctA

216. Phosphatidate transport via ABC system (n-C12:0, periplasm) (PA120abcpp)
   ATP [cytosol] + H2O [cytosol] + 1,2-didodecanoyl-sn-glycerol 3-phosphate [cytosol] → ADP [cytosol] + H+ [cytosol] + 1,2-didodecanoyl-sn-glycerol 3-phosphate [periplasm] + Phosphate [cytosol]
   Genes: msbA

217. Phosphatidate transport via ABC system (n-C14:0, periplasm) (PA140abcpp)
   ATP [cytosol] + H2O [cytosol] + 1,2-ditetradecanoyl-sn-glycerol 3-phosphate [cytosol] → ADP [cytosol] + H+ [cytosol] + 1,2-ditetradecanoyl-sn-glycerol 3-phosphate [periplasm] + Phosphate [cytosol]
   Genes: msbA

218. Phosphatidate transport via ABC system (n-C14:1, periplasm) (PA141abcpp)
   ATP [cytosol] + H2O [cytosol] + 1,2-ditetradec-7-enoyl-sn-glycerol 3-phosphate [cytosol] → ADP [cytosol] + H+ [cytosol] + 1,2-ditetradec-7-enoyl-sn-glycerol 3-phosphate [periplasm] + Phosphate [cytosol]
   Genes: msbA

219. Phosphatidate transport via ABC system (n-C16:0, periplasm) (PA160abcpp)
   ATP [cytosol] + H2O [cytosol] + 1,2-dihexadecanoyl-sn-glycerol 3-phosphate [cytosol] → ADP [cytosol] + H+ [cytosol] + 1,2-dihexadecanoyl-sn-glycerol 3-phosphate [periplasm] + Phosphate [cytosol]
   Genes: msbA

220. Phosphatidate transport via ABC system (n-C16:1, periplasm) (PA161abcpp)
   ATP [cytosol] + H2O [cytosol] + 1,2-dihexadec-9-enoyl-sn-glycerol 3-phosphate [cytosol] → ADP [cytosol] + H+ [cytosol] + 1,2-dihexadec-9-enoyl-sn-glycerol 3-phosphate [periplasm] + Phosphate [cytosol]
   Genes: msbA

221. Phosphatidate transport via ABC system (n-C18:0, periplasm) (PA180abcpp)
   ATP [cytosol] + H2O [cytosol] + 1,2-dioctadecanoyl-sn-glycerol 3-phosphate [cytosol] → ADP [cytosol] + H+ [cytosol] + 1,2-dioctadecanoyl-sn-glycerol 3-phosphate [periplasm] + Phosphate [cytosol]
   Genes: msbA

222. Phosphatidate transport via ABC system (n-C18:1, periplasm) (PA181abcpp)
   ATP [cytosol] + H2O [cytosol] + 1,2-dioctadec-11-enoyl-sn-glycerol 3-phosphate [cytosol] → ADP [cytosol] + H+ [cytosol] + 1,2-dioctadec-11-enoyl-sn-glycerol 3-phosphate [periplasm] + Phosphate [cytosol]
   Genes: msbA

223. Phenylacetaldehyde reversible transport via proton symport (periplasm) (PACALDt2rpp)
   H+ [periplasm] + Phenylacetaldehyde [periplasm] ⇌ H+ [cytosol] + Phenylacetaldehyde [cytosol]

224. Phosphatidylethanolamine transport via ABC system (n-C12:0, periplasm) (PE120abcpp)
   ATP [cytosol] + H2O [cytosol] + Phosphatidylethanolamine (didodecanoyl, n-C12:0) [cytosol] → ADP [cytosol] + H+ [cytosol] + Phosphatidylethanolamine (didodecanoyl, n-C12:0) [periplasm] + Phosphate [cytosol]
   Genes: msbA

225. Phosphatidylethanolamine transport via ABC system (n-C14:0, periplasm) (PE140abcpp)
   ATP [cytosol] + H2O [cytosol] + Phosphatidylethanolamine (ditetradecanoyl, n-C14:0) [cytosol] → ADP [cytosol] + H+ [cytosol] + Phosphatidylethanolamine (ditetradecanoyl, n-C14:0) [periplasm] + Phosphate [cytosol]
   Genes: msbA

226. Phosphatidylethanolamine transport via ABC system (n-C14:1, periplasm) (PE141abcpp)
   ATP [cytosol] + H2O [cytosol] + Phosphatidylethanolamine (ditetradec-7-enoyl, n-C14:1) [cytosol] → ADP [cytosol] + H+ [cytosol] + Phosphatidylethanolamine (ditetradec-7-enoyl, n-C14:1) [periplasm] + Phosphate [cytosol]
   Genes: msbA

227. Phosphatidylethanolamine transport via ABC system (n-C16:0, periplasm) (PE160abcpp)
   ATP [cytosol] + H2O [cytosol] + Phosphatidylethanolamine (dihexadecanoyl, n-C16:0) [cytosol] → ADP [cytosol] + H+ [cytosol] + Phosphatidylethanolamine (dihexadecanoyl, n-C16:0) [periplasm] + Phosphate [cytosol]
   Genes: msbA

228. Phosphatidylethanolamine transport via ABC system (n-C16:1, periplasm) (PE161abcpp)
   ATP [cytosol] + H2O [cytosol] + Phosphatidylethanolamine (dihexadec-9enoyl, n-C16:1) [cytosol] → ADP [cytosol] + H+ [cytosol] + Phosphatidylethanolamine (dihexadec-9enoyl, n-C16:1) [periplasm] + Phosphate [cytosol]
   Genes: msbA

229. Phosphatidylethanolamine transport via ABC system (n-C18:0, periplasm) (PE180abcpp)
   ATP [cytosol] + H2O [cytosol] + Phosphatidylethanolamine (dioctadecanoyl, n-C18:0) [cytosol] → ADP [cytosol] + H+ [cytosol] + Phosphatidylethanolamine (dioctadecanoyl, n-C18:0) [periplasm] + Phosphate [cytosol]
   Genes: msbA

230. Phosphatidylethanolamine transport via ABC system (n-C18:1, periplasm) (PE181abcpp)
   ATP [cytosol] + H2O [cytosol] + Phosphatidylethanolamine (dioctadec-11-enoyl, n-C18:1) [cytosol] → ADP [cytosol] + H+ [cytosol] + Phosphatidylethanolamine (dioctadec-11-enoyl, n-C18:1) [periplasm] + Phosphate [cytosol]
   Genes: msbA

231. Phosphatidylglycerol transport via ABC system (n-C12:0, periplasm) (PG120abcpp)
   ATP [cytosol] + H2O [cytosol] + Phosphatidylglycerol (didodecanoyl, n-C12:0) [cytosol] → ADP [cytosol] + H+ [cytosol] + Phosphatidylglycerol (didodecanoyl, n-C12:0) [periplasm] + Phosphate [cytosol]
   Genes: msbA

232. Phosphatidylglycerol transport via ABC system (n-C14:0, periplasm) (PG140abcpp)
   ATP [cytosol] + H2O [cytosol] + Phosphatidylglycerol (ditetradecanoyl, n-C14:0) [cytosol] → ADP [cytosol] + H+ [cytosol] + Phosphatidylglycerol (ditetradecanoyl, n-C14:0) [periplasm] + Phosphate [cytosol]
   Genes: msbA

233. Phosphatidylglycerol transport via ABC system (n-C14:1, periplasm) (PG141abcpp)
   ATP [cytosol] + H2O [cytosol] + Phosphatidylglycerol (ditetradec-7-enoyl, n-C14:1) [cytosol] → ADP [cytosol] + H+ [cytosol] + Phosphatidylglycerol (ditetradec-7-enoyl, n-C14:1) [periplasm] + Phosphate [cytosol]
   Genes: msbA

234. Phosphatidylglycerol transport via ABC system (n-C16:0, periplasm) (PG160abcpp)
   ATP [cytosol] + H2O [cytosol] + Phosphatidylglycerol (dihexadecanoyl, n-C16:0) [cytosol] → ADP [cytosol] + H+ [cytosol] + Phosphatidylglycerol (dihexadecanoyl, n-C16:0) [periplasm] + Phosphate [cytosol]
   Genes: msbA

235. Phosphatidylglycerol transport via ABC system (n-C16:1, periplasm) (PG161abcpp)
   ATP [cytosol] + H2O [cytosol] + Phosphatidylglycerol (dihexadec-9-enoyl, n-C16:1) [cytosol] → ADP [cytosol] + H+ [cytosol] + Phosphatidylglycerol (dihexadec-9-enoyl, n-C16:1) [periplasm] + Phosphate [cytosol]
   Genes: msbA

236. Phosphatidylglycerol transport via ABC system (n-C18:0, periplasm) (PG180abcpp)
   ATP [cytosol] + H2O [cytosol] + Phosphatidylglycerol (dioctadecanoyl, n-C18:0) [cytosol] → ADP [cytosol] + H+ [cytosol] + Phosphatidylglycerol (dioctadecanoyl, n-C18:0) [periplasm] + Phosphate [cytosol]
   Genes: msbA

237. Phosphatidylglycerol transport via ABC system (n-C18:1, periplasm) (PG181abcpp)
   ATP [cytosol] + H2O [cytosol] + Phosphatidylglycerol (dioctadec-11-enoyl, n-C18:1) [cytosol] → ADP [cytosol] + H+ [cytosol] + Phosphatidylglycerol (dioctadec-11-enoyl, n-C18:1) [periplasm] + Phosphate [cytosol]
   Genes: msbA

238. Phosphatidylglycerophosphate transport via ABC system (n-C12:0, periplasm) (PGP120abcpp)
   ATP [cytosol] + H2O [cytosol] + Phosphatidylglycerophosphate (didodecanoyl, n-C12:0) [cytosol] → ADP [cytosol] + H+ [cytosol] + Phosphatidylglycerophosphate (didodecanoyl, n-C12:0) [periplasm] + Phosphate [cytosol]
   Genes: msbA

239. Phosphatidylglycerophosphate transport via ABC system (n-C14:0, periplasm) (PGP140abcpp)
   ATP [cytosol] + H2O [cytosol] + Phosphatidylglycerophosphate (ditetradecanoyl, n-C14:0) [cytosol] → ADP [cytosol] + H+ [cytosol] + Phosphatidylglycerophosphate (ditetradecanoyl, n-C14:0) [periplasm] + Phosphate [cytosol]
   Genes: msbA

240. Phosphatidylglycerophosphate transport via ABC system (n-C14:1, periplasm) (PGP141abcpp)
   ATP [cytosol] + H2O [cytosol] + Phosphatidylglycerophosphate (ditetradec-7-enoyl, n-C14:1) [cytosol] → ADP [cytosol] + H+ [cytosol] + Phosphatidylglycerophosphate (ditetradec-7-enoyl, n-C14:1) [periplasm] + Phosphate [cytosol]
   Genes: msbA

241. Phosphatidylglycerophosphate transport via ABC system (n-C16:0, periplasm) (PGP160abcpp)
   ATP [cytosol] + H2O [cytosol] + Phosphatidylglycerophosphate (dihexadecanoyl, n-C16:0) [cytosol] → ADP [cytosol] + H+ [cytosol] + Phosphatidylglycerophosphate (dihexadecanoyl, n-C16:0) [periplasm] + Phosphate [cytosol]
   Genes: msbA

242. Phosphatidylglycerophosphate transport via ABC system (n-C16:1, periplasm) (PGP161abcpp)
   ATP [cytosol] + H2O [cytosol] + Phosphatidylglycerophosphate (dihexadec-9-enoyl, n-C16:1) [cytosol] → ADP [cytosol] + H+ [cytosol] + Phosphatidylglycerophosphate (dihexadec-9-enoyl, n-C16:1) [periplasm] + Phosphate [cytosol]
   Genes: msbA

243. Phosphatidylglycerophosphate transport via ABC system (n-C18:0, periplasm) (PGP180abcpp)
   ATP [cytosol] + H2O [cytosol] + Phosphatidylglycerophosphate (dioctadecanoyl, n-C18:0) [cytosol] → ADP [cytosol] + H+ [cytosol] + Phosphatidylglycerophosphate (dioctadecanoyl, n-C18:0) [periplasm] + Phosphate [cytosol]
   Genes: msbA

244. Phosphatidylglycerophosphate transport via ABC system (n-C18:1, periplasm) (PGP181abcpp)
   ATP [cytosol] + H2O [cytosol] + Phosphatidylglycerophosphate (dioctadec-11-enoyl, n-C18:1) [cytosol] → ADP [cytosol] + H+ [cytosol] + Phosphatidylglycerophosphate (dioctadec-11-enoyl, n-C18:1) [periplasm] + Phosphate [cytosol]
   Genes: msbA

245. Protoheme transport via ABC system (periplasm) (PHEMEabcpp), EC 3.6.3.41
   ATP [cytosol] + H2O [cytosol] + Protoheme [cytosol] → ADP [cytosol] + H+ [cytosol] + Protoheme [periplasm] + Phosphate [cytosol]
   Genes: ccmD and ccmC and ccmE and ccmB and ccmA

246. Pantothenate sodium symporter (periplasm) (PNTOt4pp)
   Sodium [periplasm] + (R)-Pantothenate [periplasm] → Sodium [cytosol] + (R)-Pantothenate [cytosol]
   Genes: panF

247. Propanal transport via channel (periplasm) (PPALtpp)
   Propanal [cytosol] ⇌ Propanal [periplasm]

248. Na+/Propionate symporter (periplasm) (PPAt4pp)
   Sodium [periplasm] + Propionate (n-C3:0) [periplasm] → Sodium [cytosol] + Propionate (n-C3:0) [cytosol]
   Genes: putP

249. 3-phenylpropionate transport via proton symport, reversible (periplasm) (PPPNt2rpp)
   H+ [periplasm] + Phenylpropanoate [periplasm] ⇌ H+ [cytosol] + Phenylpropanoate [cytosol]
   Genes: hcaT

250. L-Prolinylglycine (Pro-Gly) transport via ABC system (periplasm) (PROGLYabcpp)
   ATP [cytosol] + H2O [cytosol] + L-Prolinylglycine [periplasm] → ADP [cytosol] + H+ [cytosol] + Phosphate [cytosol] + L-Prolinylglycine [cytosol]
   Genes: dppA and dppC and dppF and dppD and dppB

251. L-proline transport via ABC system (periplasm) (PROabcpp)
   ATP [cytosol] + H2O [cytosol] + L-Proline [periplasm] → ADP [cytosol] + H+ [cytosol] + Phosphate [cytosol] + L-Proline [cytosol]
   Genes: proV and proW and proX

252. L-proline reversible transport via proton symport (periplasm) (PROt2rpp)
   H+ [periplasm] + L-Proline [periplasm] ⇌ H+ [cytosol] + L-Proline [cytosol]
   Genes: proP or proY

253. Na+/Proline-L symporter (periplasm) (PROt4pp)
   Sodium [periplasm] + L-Proline [periplasm] → Sodium [cytosol] + L-Proline [cytosol]
   Genes: putP

254. Psicoselysine transport via proton symport (periplasm) (PSCLYSt2pp)
   H+ [periplasm] + Psicoselysine [periplasm] → H+ [cytosol] + Psicoselysine [cytosol]
   Genes: frlA

255. Pseudouridine transport via permease (PSURItpp)
   Pseudouridine [periplasm] → Pseudouridine [cytosol]
   Genes: psuT

256. Putrescine transport via ABC system (periplasm) (PTRCabcpp), EC 3.6.3.31
   ATP [cytosol] + H2O [cytosol] + Putrescine [periplasm] → ADP [cytosol] + H+ [cytosol] + Phosphate [cytosol] + Putrescine [cytosol]
   Genes: (potF and potG and potI and potH) or (ydcS and ydcU and ydcT and ydcV) or (potB and potA and potC and potD)

257. Putrescine/ornithine antiporter (periplasm) (PTRCORNt7pp)
   Ornithine [cytosol] + Putrescine [periplasm] ⇌ Ornithine [periplasm] + Putrescine [cytosol]
   Genes: potE

258. Arginine/ornithine antiporter (periplasm) (ARGORNt7pp)
   L-Arginine [periplasm] + Ornithine [cytosol] ⇌ L-Arginine [cytosol] + Ornithine [periplasm]
   Genes: ydgI

259. Arginine/agmatine antiport (periplasm) (ARGAGMt7pp)
   Agmatine [cytosol] + L-Arginine [periplasm] ⇌ Agmatine [periplasm] + L-Arginine [cytosol]
   Genes: adiC

260. L-arginine transport out via proton antiport (cytoplasm to periplasm) (ARGt3pp)
   L-Arginine [cytosol] + H+ [periplasm] → L-Arginine [periplasm] + H+ [cytosol]
   Genes: argO

261. L-arginine transport via ABC system (periplasm) (ARGabcpp), EC 3.6.3.21
   L-Arginine [periplasm] + ATP [cytosol] + H2O [cytosol] → ADP [cytosol] + L-Arginine [cytosol] + H+ [cytosol] + Phosphate [cytosol]
   Genes: (hisQ and hisP and argT and hisM) or (artP and artJ and artI and artQ and artM)

262. Ornithine transport via ABC system (periplasm) (ORNabcpp), EC 3.6.3.21
   ATP [cytosol] + H2O [cytosol] + Ornithine [periplasm] → ADP [cytosol] + H+ [cytosol] + Ornithine [cytosol] + Phosphate [cytosol]
   Genes: hisM and hisQ and hisP and argT

263. Putrescine transport in via proton symport (PTRCt2pp)
   H+ [periplasm] + Putrescine [periplasm] → H+ [cytosol] + Putrescine [cytosol]
   Genes: potE or puuP or plaP

264. Transport of poly-?-1,6-N-acetyl-D-glucosamine (poly-?-1,6-N-acetyl-D-glucosamine synthase) (PUACGAMtr)
   Poly-?-1,6-N-acetyl-D-glucosamine [cytosol] → Poly-?-1,6-N-acetyl-D-glucosamine [periplasm]
   Genes: pgaD and pgaC

265. Pyridoxamine import (PYDAMtpp)
   Pyridoxamine [periplasm] → Pyridoxamine [cytosol]

266. Pyridoxine import (PYDXNtpp)
   Pyridoxine [periplasm] → Pyridoxine [cytosol]

267. Pyridoxal import (PYDXtpp)
   Pyridoxal [periplasm] → Pyridoxal [cytosol]

268. Quinate transport (periplasm) (QUIN2tpp)
   Quinate [periplasm] ⇌ Quinate [cytosol]

269. D-ribose transport via ABC system (periplasm) (RIBabcpp), EC 3.6.3.17
   ATP [cytosol] + H2O [cytosol] + D-Ribose [periplasm] → ADP [cytosol] + H+ [cytosol] + Phosphate [cytosol] + D-Ribose [cytosol]
   Genes: (ytfT and ytfQ and ytfR and yjfF) or (rbsC and rbsB and rbsA and rbsD) or (alsB and alsC and alsA)

270. L-rhamnose transport via proton symport (periplasm) (RMNtpp)
   H+ [periplasm] + L-Rhamnose [periplasm] → H+ [cytosol] + L-Rhamnose [cytosol]
   Genes: rhaT

271. D-sorbitol transport via PEP:Pyr PTS (periplasm) (SBTptspp)
   Phosphoenolpyruvate [cytosol] + D-Sorbitol [periplasm] → Pyruvate [cytosol] + D-Sorbitol 6-phosphate [cytosol]
   Genes: ptsI and srlB and srlE and srlA and ptsH

272. Shikimate transport in via proton symport (periplasm) (SKMt2pp)
   H+ [periplasm] + Shikimate [periplasm] → H+ [cytosol] + Shikimate [cytosol]
   Genes: shiA

273. Sulfoquinovose transporter (SQtr)
   Sulphoquinovose [periplasm] → Sulphoquinovose [cytosol]
   Genes: yihO

274. Sucrose transport via PEP:Pyr  (periplasm) (SUCptspp)
   Phosphoenolpyruvate [cytosol] + Sucrose [periplasm] → Pyruvate [cytosol] + Sucrose 6-phosphate [cytosol]
   Genes: crr and ptsH and ptsI and murP

275. Sulfoacetate transport via ABC system (periplasm) (SULFACabcpp)
   ATP [cytosol] + H2O [cytosol] + Sulfoacetate [periplasm] → ADP [cytosol] + H+ [cytosol] + Phosphate [cytosol] + Sulfoacetate [cytosol]
   Genes: ssuC and ssuB and ssuA

276. D-tartrate transport via proton symport (3 H) (periplasm) (TARTt2_3pp)
   3 H+ [periplasm] + D-tartrate [periplasm] → 3 H+ [cytosol] + D-tartrate [cytosol]
   Genes: dcuB

277. Taurine transport via ABC system (periplasm) (TAURabcpp), EC 3.6.3.36
   ATP [cytosol] + H2O [cytosol] + Taurine [periplasm] → ADP [cytosol] + H+ [cytosol] + Phosphate [cytosol] + Taurine [cytosol]
   Genes: tauA and tauC and tauB

278. Thiol:disulfide reductase (DsbC) (TDSR1)
   Protein disulfide isomerase II (oxidized) [periplasm] + Fused thiol:disulfide interchange protein (reduced) [cytosol] → Protein disulfide isomerase II (reduced) [periplasm] + Fused thiol:disulfide interchange protein (oxidized) [cytosol]
   Genes: dsbC and dsbD

279. Thiol:disulfide reductase (DsbG) (TDSR2)
   Fused thiol:disulfide interchange protein (reduced) [cytosol] + Periplasmic disulfide isomerase/thiol-disulphide oxidase (oxidized) [periplasm] → Fused thiol:disulfide interchange protein (oxidized) [cytosol] + Periplasmic disulfide isomerase/thiol-disulphide oxidase (reduced) [periplasm]
   Genes: dsbG and dsbD

280. Thymidine transport in via proton symport (periplasm) (THMDt2pp_copy1)
   H+ [periplasm] + Thymidine [periplasm] → H+ [cytosol] + Thymidine [cytosol]
   Genes: nupG or nupC

281. Thymidine transport in via proton symport (periplasm) (THMDt2pp_copy2)
   H+ [periplasm] + Thymidine [periplasm] ⇌ H+ [cytosol] + Thymidine [cytosol]
   Genes: xapB

282. Thiamine transport via ABC system (periplasm) (THMabcpp)
   ATP [cytosol] + H2O [cytosol] + Thiamin [periplasm] → ADP [cytosol] + H+ [cytosol] + Phosphate [cytosol] + Thiamin [cytosol]
   Genes: thiQ and thiB and thiP

283. Thymine transport out via proton antiport (periplasm) (THYMt3pp)
   H+ [periplasm] + Thymine [cytosol] → H+ [cytosol] + Thymine [periplasm]

284. Trehalose transport via PEP:Pyr PTS (periplasm) (TREptspp), EC 2.7.1.69
   Phosphoenolpyruvate [cytosol] + Trehalose [periplasm] → Pyruvate [cytosol] + Alpha,alpha'-Trehalose 6-phosphate [cytosol]
   Genes: crr and treB and ptsI and ptsH

285. Uric acid transporter (URATEtpp)
   H+ [periplasm] + Urate [periplasm] → H+ [cytosol] + Urate [cytosol]
   Genes: uacT

286. Urea transport via facilitate diffusion (periplasm) (UREAtpp)
   Urea [periplasm] ⇌ Urea [cytosol]
   Genes: glpF

287. Uridine transport in via proton symport (periplasm) (URIt2pp_copy1)
   H+ [periplasm] + Uridine [periplasm] → H+ [cytosol] + Uridine [cytosol]
   Genes: nupG or nupC

288. Uridine transport in via proton symport (periplasm) (URIt2pp_copy2)
   H+ [periplasm] + Uridine [periplasm] ⇌ H+ [cytosol] + Uridine [cytosol]
   Genes: xapB

289. Xanthine transport in via proton symport (periplasm) (XANt2pp)
   H+ [periplasm] + Xanthine [periplasm] → H+ [cytosol] + Xanthine [cytosol]
   Genes: xanQ or xanP or uacT

290. Xanthine reversible transport (periplasm) (XANtpp)
   Xanthine [periplasm] ⇌ Xanthine [cytosol]

291. Xanthosine transport via proton symport (periplasm) (XTSNt2rpp)
   H+ [periplasm] + Xanthosine [periplasm] ⇌ H+ [cytosol] + Xanthosine [cytosol]
   Genes: xapB

292. L-xylulose transport in via proton symport (periplasm) (XYLUt2pp)
   H+ [periplasm] + L-Xylulose [periplasm] → H+ [cytosol] + L-Xylulose [cytosol]
   Genes: yiaM and yiaN and yiaO

293. D-xylose transport via ABC system (periplasm) (XYLabcpp)
   ATP [cytosol] + H2O [cytosol] + D-Xylose [periplasm] → ADP [cytosol] + H+ [cytosol] + Phosphate [cytosol] + D-Xylose [cytosol]
   Genes: xylH and xylF and xylG

294. D-xylose transport in via proton symport (periplasm) (XYLt2pp)
   H+ [periplasm] + D-Xylose [periplasm] → H+ [cytosol] + D-Xylose [cytosol]
   Genes: xylE

295. Autoinducer-2 ABC transporter (AI2abcpp)
   ATP [cytosol] + H2O [cytosol] + (2R,4S)-2-methyl-2,3,3,4-tetrahydroxytetrahydrofuran [periplasm] → ADP [cytosol] + H+ [cytosol] + (2R,4S)-2-methyl-2,3,3,4-tetrahydroxytetrahydrofuran [cytosol] + Phosphate [cytosol]
   Genes: lsrB and lsrA and lsrD and lsrC

296. Quorum signal AI-2 exporter (AI2tpp)
   (2R,4S)-2-methyl-2,3,3,4-tetrahydroxytetrahydrofuran [cytosol] → (2R,4S)-2-methyl-2,3,3,4-tetrahydroxytetrahydrofuran [periplasm]
   Genes: tqsA

297. L-alanine transport via ABC system (periplasm) (ALAabcpp)
   L-Alanine [periplasm] + ATP [cytosol] + H2O [cytosol] → ADP [cytosol] + L-Alanine [cytosol] + H+ [cytosol] + Phosphate [cytosol]
   Genes: livF and livM and livG and livJ and livH

298. L-alanine export via facilited diffusion (ALAtpp)
   L-Alanine [cytosol] → L-Alanine [periplasm]
   Genes: alaE

299. L-alanine transport in via proton symport (periplasm) (ALAt2pp)
   L-Alanine [periplasm] + H+ [periplasm] → L-Alanine [cytosol] + H+ [cytosol]
   Genes: cycA or dtpC

300. L-alanine transport in via sodium symport (periplasm) (ALAt4pp)
   L-Alanine [periplasm] + Sodium [periplasm] → L-Alanine [cytosol] + Sodium [cytosol]
   Genes: yaaJ

301. L-arabinose transport via ABC system (periplasm) (ARBabcpp), EC 3.6.3.17
   L-Arabinose [periplasm] + ATP [cytosol] + H2O [cytosol] → ADP [cytosol] + L-Arabinose [cytosol] + H+ [cytosol] + Phosphate [cytosol]
   Genes: araH and araF and araG

302. L-arabinose transport via proton symport (periplasm) (ARBt2rpp)
   L-Arabinose [periplasm] + H+ [periplasm] ⇌ L-Arabinose [cytosol] + H+ [cytosol]
   Genes: araE

303. L-arabinose transport via proton antiport (periplasm) (ARBt3ipp)
   L-Arabinose [cytosol] + H+ [periplasm] → L-Arabinose [periplasm] + H+ [cytosol]
   Genes: ydeA

304. Lysine/Cadaverine antiporter (periplasm) (CADVtpp)
   1,5-Diaminopentane [cytosol] + H+ [periplasm] + L-Lysine [periplasm] → 1,5-Diaminopentane [periplasm] + H+ [cytosol] + L-Lysine [cytosol]
   Genes: cadB

305. L-lysine transport out via proton antiport (cytoplasm to periplasm) (LYSt3pp)
   H+ [periplasm] + L-Lysine [cytosol] → H+ [cytosol] + L-Lysine [periplasm]
   Genes: argO or lysO

306. L-lysine transport via ABC system (periplasm) (LYSabcpp), EC 3.6.3.21
   ATP [cytosol] + H2O [cytosol] + L-Lysine [periplasm] → ADP [cytosol] + H+ [cytosol] + L-Lysine [cytosol] + Phosphate [cytosol]
   Genes: hisQ and hisP and argT and hisM

307. L-lysine transport in via proton symport (periplasm) (LYSt2pp)
   H+ [periplasm] + L-Lysine [periplasm] → H+ [cytosol] + L-Lysine [cytosol]
   Genes: lysP

308. Choline transport via ABC system (periplasm) (CHLabcpp)
   ATP [cytosol] + Choline [periplasm] + H2O [cytosol] → ADP [cytosol] + Choline [cytosol] + H+ [cytosol] + Phosphate [cytosol]
   Genes: yehX and yehW and osmF and yehY

309. Choline transport via proton antiport (periplasm) (CHLt3pp)
   Choline [cytosol] + H+ [periplasm] → Choline [periplasm] + H+ [cytosol]
   Genes: emrE

310. Choline transport via proton symport (periplasm) (CHLt2pp)
   Choline [periplasm] + H+ [periplasm] → Choline [cytosol] + H+ [cytosol]
   Genes: betT or yeaV

311. D-carnitine transport via ABC system (periplasm) (CRNDabcpp)
   ATP [cytosol] + D-Carnitine [periplasm] + H2O [cytosol] → ADP [cytosol] + D-Carnitine [cytosol] + H+ [cytosol] + Phosphate [cytosol]
   Genes: proX and proV and proW

312. D-carnitine outward transport (H+ antiport) (CRNDt2rpp)
   D-Carnitine [periplasm] + H+ [periplasm] ⇌ D-Carnitine [cytosol] + H+ [cytosol]
   Genes: proP

313. L-carnitine/D-carnitine antiporter (periplasm) (CRNt8pp)
   D-Carnitine [cytosol] + L-Carnitine [periplasm] → D-Carnitine [periplasm] + L-Carnitine [cytosol]
   Genes: caiT

314. L-cysteine export via ABC system (cytoplasm to periplasm) (CYSabc2pp), EC 3.6.3.21
   ATP [cytosol] + L-Cysteine [cytosol] + H2O [cytosol] → ADP [cytosol] + L-Cysteine [periplasm] + H+ [cytosol] + Phosphate [cytosol]
   Genes: cydD and cydC

315. L-cysteine uptake via ABC system (periplasm) (CYSabcpp), EC 3.6.3.21
   ATP [cytosol] + L-Cysteine [periplasm] + H2O [cytosol] → ADP [cytosol] + L-Cysteine [cytosol] + H+ [cytosol] + Phosphate [cytosol]
   Genes: tcyL and tcyJ and tcyN

316. L-cysteine export via facilitated transport (CYStpp)
   L-Cysteine [cytosol] → L-Cysteine [periplasm]
   Genes: eamB or eamA

317. Formate transport via proton symport (uptake only, periplasm) (FORt2pp)
   Formate [periplasm] + H+ [periplasm] → Formate [cytosol] + H+ [cytosol]
   Genes: focA or focB

318. Formate transport via diffusion (cytoplasm to periplasm) (FORtppi)
   Formate [cytosol] → Formate [periplasm]
   Genes: focA or focB

319. Glycine betaine transport via ABC system (periplasm) (GLYBabcpp)
   ATP [cytosol] + Glycine betaine [periplasm] + H2O [cytosol] → ADP [cytosol] + Glycine betaine [cytosol] + H+ [cytosol] + Phosphate [cytosol]
   Genes: (osmF and yehX and yehY and yehW) or (proV and proX and proW)

320. Glycine betaine transport via proton antiport (periplasm) (GLYBt3pp)
   Glycine betaine [cytosol] + H+ [periplasm] → Glycine betaine [periplasm] + H+ [cytosol]
   Genes: emrE

321. Glycine betaine transport via proton symport (periplasm) (GLYBt2pp)
   Glycine betaine [periplasm] + H+ [periplasm] → Glycine betaine [cytosol] + H+ [cytosol]
   Genes: yeaV or proP

322. Glycine transport in via proton symport (periplasm) (GLYt2pp)
   Glycine [periplasm] + H+ [periplasm] → Glycine [cytosol] + H+ [cytosol]
   Genes: yeaV or cycA

323. Glycine transport via facillitated diffusion (GLYtpp)
   Glycine [cytosol] ⇌ Glycine [periplasm]
   Genes: glpF

324. Glycine transport in via sodium symport (periplasm) (GLYt4pp)
   Glycine [periplasm] + Sodium [periplasm] → Glycine [cytosol] + Sodium [cytosol]
   Genes: yaaJ

325. Guanosine transport in via proton symport (periplasm) (GSNt2pp)
   Guanosine [periplasm] + H+ [periplasm] → Guanosine [cytosol] + H+ [cytosol]
   Genes: nupG

326. Guanosine transport out via proton antiport (periplasm) (GSNt3pp)
   Guanosine [cytosol] + H+ [periplasm] → Guanosine [periplasm] + H+ [cytosol]
   Genes: nepI

327. Glutathione export via ABC system (cytoplasm to periplasm) (GTHRDabc2pp)
   ATP [cytosol] + Reduced glutathione [cytosol] + H2O [cytosol] → ADP [cytosol] + Reduced glutathione [periplasm] + H+ [cytosol] + Phosphate [cytosol]
   Genes: cydC and cydD

328. Reduced glutathione via ABC system (periplasm) (GTHRDabcpp)
   ATP [cytosol] + Reduced glutathione [periplasm] + H2O [cytosol] → ADP [cytosol] + Reduced glutathione [cytosol] + H+ [cytosol] + Phosphate [cytosol]
   Genes: gsiC and gsiB and gsiA and gsiD

329. L-isoleucine transport via ABC system (periplasm) (ILEabcpp)
   ATP [cytosol] + H2O [cytosol] + L-Isoleucine [periplasm] → ADP [cytosol] + H+ [cytosol] + L-Isoleucine [cytosol] + Phosphate [cytosol]
   Genes: livM and livG and livJ and livH and livF

330. L-isoleucine transport out via proton antiport (periplasm) (ILEt3pp)
   H+ [periplasm] + L-Isoleucine [cytosol] → H+ [cytosol] + L-Isoleucine [periplasm]
   Genes: yjeH

331. L-isoleucine reversible transport via proton symport (periplasm) (ILEt2rpp)
   H+ [periplasm] + L-Isoleucine [periplasm] → H+ [cytosol] + L-Isoleucine [cytosol]
   Genes: brnQ

332. Indole transport via proton symport, irreversible (periplasm) (INDOLEt2pp)
   H+ [cytosol] + Indole [cytosol] → H+ [periplasm] + Indole [periplasm]
   Genes: acrF and acrE and tolC

333. Indole transport via proton symport, reversible (periplasm) (INDOLEt2rpp)
   H+ [periplasm] + Indole [periplasm] → H+ [cytosol] + Indole [cytosol]
   Genes: mtr

334. Inosine transport in via proton symport (periplasm) (INSt2pp)
   H+ [periplasm] + Inosine [periplasm] → H+ [cytosol] + Inosine [cytosol]
   Genes: nupG or xapB or nupC

335. Inosine transport out via proton antiport (perisplasm) (INSt3pp)
   H+ [periplasm] + Inosine [cytosol] → H+ [cytosol] + Inosine [periplasm]
   Genes: nepI

336. Lactose transport via proton aniport (periplasm) (LCTSt3ipp)
   H+ [periplasm] + Lactose [cytosol] → H+ [cytosol] + Lactose [periplasm]
   Genes: ydeA or setB or setA

337. Lactose transport via proton symport (periplasm) (LCTStpp)
   H+ [periplasm] + Lactose [periplasm] → H+ [cytosol] + Lactose [cytosol]
   Genes: lacY

338. L-leucine transport via ABC system (periplasm) (LEUabcpp)
   ATP [cytosol] + H2O [cytosol] + L-Leucine [periplasm] → ADP [cytosol] + H+ [cytosol] + L-Leucine [cytosol] + Phosphate [cytosol]
   Genes: (livG and livJ and livH and livF and livM) or (livK and livM and livG and livH and livF)

339. L-leucine transport out via proton antiport (periplasm) (LEUt3pp)
   H+ [periplasm] + L-Leucine [cytosol] → H+ [cytosol] + L-Leucine [periplasm]
   Genes: leuE or yjeH

340. L-leucine reversible transport via proton symport (periplasm) (LEUt2rpp)
   H+ [periplasm] + L-Leucine [periplasm] → H+ [cytosol] + L-Leucine [cytosol]
   Genes: brnQ

341. Melibiose transport in via symport (periplasm) (MELIBt2pp)
   H+ [periplasm] + Melibiose [periplasm] → H+ [cytosol] + Melibiose [cytosol]
   Genes: melB or lacY

342. Melibiose transport in via antiport (periplasm) (MELIBt3ipp)
   H+ [periplasm] + Melibiose [cytosol] → H+ [cytosol] + Melibiose [periplasm]
   Genes: ydeA

343. L-methionine transport via ABC system (periplasm) (METabcpp)
   ATP [cytosol] + H2O [cytosol] + L-Methionine [periplasm] → ADP [cytosol] + H+ [cytosol] + L-Methionine [cytosol] + Phosphate [cytosol]
   Genes: metI and metQ and metN

344. L-methionine tranport out via proton antiport (periplasm) (METt3pp)
   H+ [periplasm] + L-Methionine [cytosol] → H+ [cytosol] + L-Methionine [periplasm]
   Genes: leuE or yjeH

345. Manganese transport in via permease (no H+) (MN2tipp)
   Manganese [cytosol] → Manganese [periplasm]
   Genes: mntP

346. Manganese (Mn+2) transport in via proton symport (periplasm) (MNt2pp)
   H+ [periplasm] + Manganese [periplasm] → H+ [cytosol] + Manganese [cytosol]
   Genes: mntH

347. L-phenylalanine reversible transport via proton symport (periplasm) (PHEt2rpp)
   H+ [periplasm] + L-Phenylalanine [periplasm] ⇌ H+ [cytosol] + L-Phenylalanine [cytosol]
   Genes: pheP or aroP

348. L-phenylalanine transport out (periplasm) (PHEtipp)
   L-Phenylalanine [cytosol] → L-Phenylalanine [periplasm]
   Genes: yddG

349. L-serine reversible transport via proton symport (periplasm) (SERt2rpp)
   H+ [periplasm] + L-Serine [periplasm] → H+ [cytosol] + L-Serine [cytosol]
   Genes: sdaC or tdcC

350. L-serine export via facilitated transport (SERtpp)
   L-Serine [cytosol] → L-Serine [periplasm]
   Genes: eamA

351. L-serine via sodium symport (periplasm) (SERt4pp)
   Sodium [periplasm] + L-Serine [periplasm] → Sodium [cytosol] + L-Serine [cytosol]
   Genes: sstT

352. Spermidine transport via ABC system (periplasm) (SPMDabcpp), EC 3.6.3.31
   ATP [cytosol] + H2O [cytosol] + Spermidine [periplasm] → ADP [cytosol] + H+ [cytosol] + Phosphate [cytosol] + Spermidine [cytosol]
   Genes: (potD and potB and potC and potA) or (ydcV and ydcU and ydcT and ydcS)

353. Spermidine transport out via proton antiport (periplasm) (SPMDt3pp)
   H+ [periplasm] + Spermidine [cytosol] → H+ [cytosol] + Spermidine [periplasm]
   Genes: mdtJ and mdtI

354. L-threonine transport via ABC system (periplasm) (THRabcpp)
   ATP [cytosol] + H2O [cytosol] + L-Threonine [periplasm] → ADP [cytosol] + H+ [cytosol] + Phosphate [cytosol] + L-Threonine [cytosol]
   Genes: livM and livG and livJ and livH and livF

355. L-threonine efflux transport via proton antiport (periplasm) (THRt2pp)
   H+ [periplasm] + L-Threonine [cytosol] → H+ [cytosol] + L-Threonine [periplasm]
   Genes: rhtA or rhtC

356. L-threonine reversible transport via proton symport (periplasm) (THRt2rpp)
   H+ [periplasm] + L-Threonine [periplasm] → H+ [cytosol] + L-Threonine [cytosol]
   Genes: tdcC

357. L-threonine  via sodium symport (periplasm) (THRt4pp)
   Sodium [periplasm] + L-Threonine [periplasm] → Sodium [cytosol] + L-Threonine [cytosol]
   Genes: sstT

358. L-tryptophan reversible transport via proton symport (periplasm) (TRPt2rpp)
   H+ [periplasm] + L-Tryptophan [periplasm] ⇌ H+ [cytosol] + L-Tryptophan [cytosol]
   Genes: mtr or tnaB or aroP

359. L-tryptophan transport out (periplasm) (TRPtipp)
   L-Tryptophan [cytosol] → L-Tryptophan [periplasm]
   Genes: yddG

360. L-tyrosine reversible transport via proton symport (periplasm) (TYRt2rpp)
   H+ [periplasm] + L-Tyrosine [periplasm] ⇌ H+ [cytosol] + L-Tyrosine [cytosol]
   Genes: tyrP or aroP

361. L-tyrosine transport out (periplasm) (TYRtipp)
   L-Tyrosine [cytosol] → L-Tyrosine [periplasm]
   Genes: yddG

362. Uracil transport in via proton symport (periplasm) (URAt2pp)
   H+ [periplasm] + Uracil [periplasm] → H+ [cytosol] + Uracil [cytosol]
   Genes: uraA or rutG

363. Uracil export via facillitated diffusion (periplasm) (URAtpp)
   Uracil [cytosol] → Uracil [periplasm]

364. L-valine transport via ABC system (periplasm) (VALabcpp)
   ATP [cytosol] + H2O [cytosol] + L-Valine [periplasm] → ADP [cytosol] + H+ [cytosol] + Phosphate [cytosol] + L-Valine [cytosol]
   Genes: livH and livM and livJ and livG and livF

365. L-valine transport out via proton antiport (periplasm) (VALt3pp)
   H+ [periplasm] + L-Valine [cytosol] → H+ [cytosol] + L-Valine [periplasm]
   Genes: (ygaH and ygaZ) or yjeH

366. L-valine reversible transport via proton symport (periplasm) (VALt2rpp)
   H+ [periplasm] + L-Valine [periplasm] → H+ [cytosol] + L-Valine [cytosol]
   Genes: brnQ